Cardiolipin Biosynthesis CL(i-14:0/i-17:0/i-12:0/a-15:0)[rac] (PW549942)

Organism: Mus musculus
Category: Metabolic
Propagated by homology from PW477247

Description
Cardiolipin (CL) is an important component of the inner mitochondrial membrane where it constitutes about 20% of the total lipid composition. It is essential for the optimal function of numerous enzymes that are involved in mitochondrial energy metabolism (Wikipedia). Cardiolipin biosynthesis occurs mainly in the mitochondria, but there also exists an alternative synthesis route for CDP-diacylglycerol that takes place in the endoplasmic reticulum. This second route may supplement this pathway. All membrane-localized enzymes are coloured dark green in the image. First, dihydroxyacetone phosphate (or glycerone phosphate) from glycolysis is used by the cytosolic enzyme glycerol-3-phosphate dehydrogenase [NAD(+)] to synthesize sn-glycerol 3-phosphate. Second, the mitochondrial outer membrane enzyme glycerol-3-phosphate acyltransferase esterifies an acyl-group to the sn-1 position of sn-glycerol 3-phosphate to form 1-acyl-sn-glycerol 3-phosphate (lysophosphatidic acid or LPA). Third, the enzyme 1-acyl-sn-glycerol-3-phosphate acyltransferase converts LPA into phosphatidic acid (PA or 1,2-diacyl-sn-glycerol 3-phosphate) by esterifying an acyl-group to the sn-2 position of the glycerol backbone. PA is then transferred to the inner mitochondrial membrane to continue cardiolipin synthesis. Fourth, magnesium-dependent phosphatidate cytidylyltransferase catalyzes the conversion of PA into CDP-diacylglycerol. Fifth, CDP-diacylglycerol--glycerol-3-phosphate 3-phosphatidyltransferase synthesizes phosphatidylglycerophosphate (PGP). Sixth, phosphatidylglycerophosphatase and protein-tyrosine phosphatase dephosphorylates PGP to form phosphatidylglycerol (PG). Last, cardiolipin synthase catalyzes the synthesis of cardiolipin by transferring a phosphatidyl group from a second CDP-diacylglycerol to PG. It requires a divalent metal cation cofactor.

Reactions among these elements
1. Dihydroxyacetone phosphate + NADH => Glycerol 3-phosphate + NAD; enzyme: Glycerol-3-phosphate dehydrogenase [NAD(+)], cytoplasmic (Gpd1)
2. Isotetradecanoyl-CoA + Glycerol 3-phosphate => Coenzyme A + LysoPA(i-14:0/0:0); enzyme: Glycerol-3-phosphate acyltransferase
3. LysoPA(i-14:0/0:0) + Isoheptadecanoyl-CoA => PA(i-14:0/i-17:0) + Coenzyme A; enzyme: 1-Acyl-sn-glycerol-3-phosphate acyltransferase epsilon
4. Cytidine triphosphate + PA(i-14:0/i-17:0) => Pyrophosphate + CDP-DG(i-14:0/i-17:0); enzyme: Phosphatidate cytidylyltransferase 2
5. CDP-DG(i-14:0/i-17:0) + Glycerol 3-phosphate => PGP(i-14:0/i-17:0) + Cytidine monophosphate; enzyme: CDP-diacylglycerol--glycerol-3-phosphate 3-phosphatidyltransferase, mitochondrial

Proteins
Glycerol-3-phosphate dehydrogenase [NAD(+)], cytoplasmic (Gpd1, P13707); Glycerol-3-phosphate dehydrogenase [NAD(+)], cytoplasmic (Gpd1, Q5DTS5); 1-Acyl-sn-glycerol-3-phosphate acyltransferase epsilon (Agpat5, Q9D1E8); 1-acyl-sn-glycerol-3-phosphate acyltransferase epsilon (Agpat5, Q8CGN6); Phosphatidate cytidylyltransferase 2 (Cds2, Q99L43); Phosphatidate cytidylyltransferase 2 (Cds2, Q6NSU1); CDP-diacylglycerol--glycerol-3-phosphate 3-phosphatidyltransferase, mitochondrial (Pgs1, Q8BHF7); CDP-diacylglycerol--glycerol-3-phosphate 3-phosphatidyltransferase, mitochondrial (Pgs1, Q8R4R7); Phosphatidylglycerophosphatase and protein-tyrosine phosphatase 1 (Ptpmt1, Q66GT5); Phosphatidylglycerophosphatase and protein-tyrosine phosphatase 1 (Ptpmt1, Q9D622); Glycerol-3-phosphate acyltransferase; Cardiolipin synthase

Genes in the diagram
Gpam, Crls1

Metabolites
CDP-DG(i-12:0/a-15:0); CDP-DG(i-14:0/i-17:0); Coenzyme A; Cytidine monophosphate; Cytidine triphosphate; Dihydroxyacetone phosphate; Glycerol 3-phosphate; Hydrogen Ion; Isoheptadecanoyl-CoA; Isotetradecanoyl-CoA; LysoPA(i-14:0/0:0); NAD; NADH; PA(i-14:0/i-17:0); PG(16:0/16:0); PGP(i-14:0/i-17:0); Phosphate; Pyrophosphate; Water